Neisseria meningitidis MC58 SEED model (ModelSEED/ProjectNotebooks): Proline, 4-hydroxyproline uptake and utilization
Organism: Neisseria meningitidis MC58
3 reactions and 1 gene.

reaction | equation | compartment | EC | gene rule | PMID
L-Glutamate 5-semialdehyde:NAD+ oxidoreductase | H2O + NAD + L-Glutamate5-semialdehyde <-> NADH + L-Glutamate + 2 H+ | cytosol | 1.5.1.12 | peg.384 | -
trans-4-Hydroxy-L-proline:NAD+ oxidoreductase | FAD + trans-4-Hydroxy-L-proline <-> FADH2 + 3-Hydroxy-L-1-pyrroline-5-carboxylate | cytosol | 1.5.1.12 | peg.384 | -
Proline dehydrogenase | FAD + L-Proline <-> FADH2 + 1-Pyrroline-5-carboxylate | cytosol | 1.5.99.8 | peg.384 | -